1496.2355.PATRIC.KEGGprot.bhi (csbl/cdifficile_diet_interactions): Streptomycin biosynthesis
Organism: an organism or community that the file does not name
6 reactions and 16 genes.
The model file names no subsystems; reactions are grouped by the subsystem or pathway that their identifiers have in BiGG, VMH, KEGG or MetaCyc, so a group may be only a fragment of its pathway.
Identifiers like bce:BC0441 are KEGG genes, often of other species, which seem to stand in for this genome's matching genes.

1. Hexokinase (rxn34232_c), EC 2.7.1.1, 2.7.1.2
   D-Glucose + ATP <-> D-glucose-6-phosphate + ADP + H+  (cytosol)
   Genes: bce:BC0441 or plw:D5F53_09795 or pnr:AT302_01195 or aqt:FN924_15425 or cdf:CD630_24590 or myl:C3E77_01360 or vil:CFK37_10350 or upv:EJN92_03410 or mfla:GO485_10425

2. myo-Inositol:NAD+ 2-oxidoreductase (rxn00879_c), EC 1.1.1.18
   L-Inositol + NAD <-> 2-Inosose + NADH + H+  (cytosol)
   Genes: str:Sterm_4008 or phy:AJ81_08215

3. Dttp:Alpha-D-Glucose-1-Phosphate Thymidylyltransferase (rxn33715_c), EC 2.7.7.24
   Glucose-1-phosphate + TTP <-> PPi + dTDPglucose  (cytosol)
   Genes: cdc:CD196_0237

4. Dtdp-Glucose 4,6-Dehydratase (rxn33182_c), EC 4.2.1.46
   dTDPglucose -> dTDP-4-oxo-6-deoxy-D-glucose + H2O  (cytosol)
   Genes: fus:HMPREF0409_01004 or cdc:CD196_0239

5. dTDP-4-dehydro-6-deoxy-D-glucose 3,5-epimerase (rxn02000_c), EC 5.1.3.13
   dTDP-4-oxo-6-deoxy-D-glucose <-> dTDP-4-oxo-L-rhamnose  (cytosol)
   Genes: cdc:CD196_0238

6. Dtdp-4-Dehydrorhamnose Reductase (rxn32259_c), EC 1.1.1.133
   dTDP-4-oxo-L-rhamnose + NADPH + H+ <-> dTDP-rhamnose + NADP  (cytosol)
   Genes: cdc:CD196_0236